AGORA2 Streptococcus mutans U138: Starch and sucrose metabolism
Organism: Streptococcus mutans U138
20 reactions and 14 genes.

1. Amylomaltase (maltotriose), EC 2.4.1.25
   Maltose + maltotriose → D-glucose + Maltotetraose  (cytosol)
   Genes: SMU60_RS09495
   MetaNetX MNXR94163

2. beta-glucosidase (methyl-alpha-D-glucoside), EC 3.2.1.21
   H2O + alpha-Methyl-D-glucoside ⇌ D-glucose + methanol  (cytosol)
   Genes: SMU60_RS06730
   MetaNetX MNXR94312

3. beta-glucosidase, EC 3.2.1.21
   H2O + beta-Methylglucoside ⇌ D-glucose + methanol  (cytosol)
   Genes: SMU60_RS06730
   MetaNetX MNXR94313

4. Sucrose:sucrose 1F-beta-D-fructosyltransferase
   2 Sucrose ⇌ 1F-beta-D-Fructosylsucrose + D-glucose  (cytosol)
   Genes: SMU60_RS03110 or WP_002280832.1

5. Amylomaltase (maltotetraose), EC 2.4.1.25
   Maltose + Maltotetraose → D-glucose + maltopentaose  (cytosol)
   Genes: SMU60_RS09495
   MetaNetX MNXR94164

6. Amylomaltase (maltopentaose), EC 2.4.1.25
   Maltose + maltopentaose → D-glucose + Maltohexaose  (cytosol)
   Genes: SMU60_RS09495
   MetaNetX MNXR94165

7. Amylomaltase (maltohexaose), EC 2.4.1.25
   Maltose + Maltohexaose → D-glucose + maltoheptaose  (cytosol)
   Genes: SMU60_RS09495
   MetaNetX MNXR94166

8. Maltodextrin phosphorylase (maltoheptaose), EC 2.4.1.1
   maltoheptaose + phosphate ⇌ D-Glucose 1-phosphate + Maltohexaose  (cytosol)
   Genes: I6L88_RS01920 [WP_002273865.1] or SMU60_RS09490
   MetaNetX MNXR39736

9. 3 phospho D glyceroyl phosphate alpha D glucose 1 phosphate 6 phosphotransferase
   3-Phospho-D-glyceroyl phosphate + D-Glucose 1-phosphate ⇌ 3-Phospho-D-glycerate + Alpha-D-Glucose 1,6-bisphosphate  (cytosol)
   Genes: SMU60_RS07845
   MetaNetX MNXR33785

10. Maltodextrin phosphorylase (maltopentaose), EC 2.4.1.1
   maltopentaose + phosphate ⇌ D-Glucose 1-phosphate + Maltotetraose  (cytosol)
   Genes: SMU60_RS09490 or I6L88_RS01920 [WP_002273865.1]
   MetaNetX MNXR83380

11. Maltodextrin phosphorylase (maltohexaose), EC 2.4.1.1
   Maltohexaose + phosphate ⇌ D-Glucose 1-phosphate + maltopentaose  (cytosol)
   Genes: I6L88_RS01920 [WP_002273865.1] or SMU60_RS09490
   MetaNetX MNXR39735

12. Alpha-Amylase, Extracellular (Strch1 -> Strch2)
   8 H2O + starch, structure 1 (1,6-{7[1,4-Glc], 4[1,4-Glc]}) → 8 D-glucose + starch, structure 2 (1,6-{2[1,4-Glc], [1,4-Glc]})  (extracellular space)
   MetaNetX MNXR95832

13. Oligo-1, 6-Glucosidase (Strch2 ->Strch3), Extracellular
   H2O + starch, structure 2 (1,6-{2[1,4-Glc], [1,4-Glc]}) → D-glucose + Maltose  (extracellular space)
   MetaNetX MNXR102084

14. 1,4-beta-D-Glucan glucohydrolase, EC 3.2.1.21
   cellobiose + H2O → 2 D-glucose  (cytosol)
   Genes: SMU60_RS06730
   MetaNetX MNXR6106

15. beta-fructofuranosidase, EC 3.2.1.26
   H2O + Sucrose 6-phosphate → D-Fructose + D-Glucose 6-phosphate  (cytosol)
   Genes: SMU60_RS06560
   MetaNetX MNXR82862

16. glycogen synthase (ADPGlc), EC 2.4.1.21
   ADP alpha-D-glucoside(2-) → ADP + Glycogen + H+  (cytosol)
   Genes: SMU60_RS09365
   MetaNetX MNXR80378

17. glycogen phosphorylase
   Glycogen + phosphate → D-Glucose 1-phosphate  (cytosol)
   Genes: (SMU60_RS09490 or I6L88_RS01920 [WP_002273865.1]) or (WP_002282479.1 or SMU60_RS09360)
   MetaNetX MNXR93939

18. Alpha-Glucosidase, EC 3.2.1.20
   H2O + Maltose → 2 D-glucose  (cytosol)
   Genes: WP_002263582.1 or SMU60_RS00365
   KEGG R00028; MetaNetX MNXR101350

19. maltose-6-phosphate hydrolase, EC 3.2.1.122
   H2O + Maltose 6-phosphate → D-Glucose 6-phosphate + D-glucose  (cytosol)
   MetaNetX MNXR93691

20. trehalose-6-phosphate hydrolase, EC 3.2.1.93
   H2O + alpha,alpha-Trehalose 6-phosphate → D-Glucose 6-phosphate + D-glucose  (cytosol)
   Genes: SMU60_RS06075
   MetaNetX MNXR93690